Tyrosine, Tryptophan, and Phenylalanine Metabolism in an organism or community that the file does not name
Subsystem of SRR9274844.asm1 (Gibbons-Lab/2021_microbiome_course_data), a genome-scale metabolic model of an organism or community that the file does not name. It holds 26 reactions and 65 genes.
The model file names no subsystems; reactions are grouped by the subsystem or pathway that their identifiers have in BiGG, VMH, KEGG or MetaCyc, so a group may be only a fragment of its pathway.

1. Aldehyde dehydrogenase  indole 3 acetaldehyde  NADP (ALDD20y), EC 1.2.1.5
   H2O + Indole 3 acetaldehyde + NADP+ => 2 H+ + Indole 3 acetate + NADPH  (cytosol)
   Genes: k141_1703_30 or k141_401_6

2. Amidase (AMID2), EC 3.5.1.11, 3.5.1.4
   H2O + 2 Phenylacetamide => Ammonium + Phenylacetic acid  (cytosol)
   Genes: k141_473_67

3. 3-deoxy-D-arabino-heptulosonate 7-phosphate synthetase (DDPA), EC 2.5.1.54
   D-Erythrose 4-phosphate + H2O + Phosphoenolpyruvate => 2-Dehydro-3-deoxy-D-arabino-heptonate 7-phosphate + Phosphate  (cytosol)
   Genes: k141_1017_127 or k141_1634_14 or k141_1684_98 or k141_674_70

4. 3-dehydroquinate synthase (DHQS), EC 4.2.3.4
   2-Dehydro-3-deoxy-D-arabino-heptonate 7-phosphate => 3-Dehydroquinate + Phosphate  (cytosol)
   Genes: k141_1017_75 or k141_120_2 or k141_300_136 or k141_966_217

5. 3-dehydroquinate dehydratase, irreversible (DHQTi), EC 4.2.1.10
   3-Dehydroquinate => 3-Dehydroshikimate + H2O  (cytosol)
   Genes: k141_1017_238 or k141_1017_7 or k141_120_2 or k141_1274_47 or k141_165_4 or k141_190_265

6. Shikimate dehydrogenase (SHK3Dr), EC 1.1.1.25, 1.1.1.282
   3-Dehydroshikimate + H+ + NADPH <=> NADP+ + Shikimate  (cytosol)
   Genes: k141_120_2 or k141_1610_75 or k141_165_5 or k141_1706_58 or k141_242_44 or k141_604_7

7. Shikimate kinase (SHKK), EC 2.7.1.71
   ATP + Shikimate => ADP + H+ + Shikimate 5-phosphate  (cytosol)
   Genes: k141_120_2 or k141_1738_27 or k141_300_135 or k141_303_52 or k141_525_62 or k141_966_217

8. 3-phosphoshikimate 1-carboxyvinyltransferase (PSCVT), EC 2.5.1.19
   Phosphoenolpyruvate + Shikimate 5-phosphate <=> 5-O-(1-Carboxyvinyl)-3-phosphoshikimate + Phosphate  (cytosol)
   Genes: k141_1017_76 or k141_120_2

9. Chorismate synthase (CHORS), EC 4.2.3.5
   5-O-(1-Carboxyvinyl)-3-phosphoshikimate => Chorismate + Phosphate  (cytosol)
   Genes: k141_1017_74 or k141_1610_71 or k141_1732_8

10. Anthranilate synthase (ANS), EC 4.1.3.27
   Chorismate + L-Glutamine => Anthranilate + L-Glutamate + H+ + Pyruvate  (cytosol)
   Genes: k141_1048_23 or k141_1076_4 or k141_1076_5 or k141_43_33 or (k141_1048_23 and k141_1696_23) or (k141_1048_23 and k141_43_33) or (k141_1076_4 and k141_1076_5) or (k141_1076_4 and k141_43_32)

11. Anthranilate phosphoribosyltransferase (ANPRT), EC 2.4.2.18
   Anthranilate + 5-Phospho-alpha-D-ribose 1-diphosphate => Diphosphate + N-(5-Phospho-D-ribosyl)anthranilate  (cytosol)
   Genes: k141_1076_5 or k141_43_31 or k141_43_33

12. Phosphoribosylanthranilate isomerase (irreversible) (PRAIi), EC 5.3.1.24
   N-(5-Phospho-D-ribosyl)anthranilate => 1-(2-Carboxyphenylamino)-1-deoxy-D-ribulose 5-phosphate  (cytosol)
   Genes: k141_1076_6 or k141_379_69 or k141_43_29

13. Indole-3-glycerol-phosphate synthase (IGPS), EC 4.1.1.48
   1-(2-Carboxyphenylamino)-1-deoxy-D-ribulose 5-phosphate + H+ => C'-(3-Indolyl)-glycerol 3-phosphate + CO2 + H2O  (cytosol)
   Genes: k141_1048_23 or k141_1076_6 or k141_43_30

14. Tryptophan synthase (indoleglycerol phosphate) (TRPS1), EC 4.2.1.20
   C'-(3-Indolyl)-glycerol 3-phosphate + L-Serine => Glyceraldehyde 3-phosphate + H2O + L-Tryptophan  (cytosol)
   Genes: k141_1076_7 or k141_1076_8 or (k141_1076_7 and k141_1076_8) or (k141_1076_7 and k141_43_28) or (k141_1076_8 and k141_783_85) or (k141_43_28 and k141_43_34) or (k141_43_28 and k141_43_34 and k141_783_85)

15. Tryptophanase (L-tryptophan) (TRPAS2), EC 4.1.99.1
   H2O + L-Tryptophan <=> Indole + Ammonium + Pyruvate  (cytosol)
   Genes: k141_1736_2

16. Tryptophan synthase (indole) (TRPS2), EC 4.2.1.122, 4.2.1.20
   Indole + L-Serine => H2O + L-Tryptophan  (cytosol)
   Genes: k141_1076_7 or k141_43_34 or k141_783_85 or (k141_1076_7 and k141_1076_8) or (k141_1076_7 and k141_43_28)

17. Tryptophan synthase (indoleglycerol phosphate) (TRPS3), EC 4.1.2.8, 4.2.1.20
   C'-(3-Indolyl)-glycerol 3-phosphate => Glyceraldehyde 3-phosphate + Indole  (cytosol)
   Genes: k141_1076_7 or k141_1076_8 or k141_43_28 or (k141_1076_7 and k141_1076_8) or (k141_1076_7 and k141_43_28)

18. Phenylalanine transaminase (PHETA1), EC 2.6.1.1, 2.6.1.5, 2.6.1.57, 2.6.1.9
   2-Oxoglutarate + L-Phenylalanine <=> L-Glutamate + Phenylpyruvate  (cytosol)
   Genes: k141_1156_22 or k141_1178_13 or k141_1193_21 or k141_1773_35 or k141_203_6 or k141_226_20 or k141_273_15 or k141_379_72 or k141_473_7 or k141_570_8 or k141_58_32 or k141_783_230 or k141_944_10 or k141_959_20 or (k141_1491_53 and k141_379_72)

19. Tyrosine transaminase (TYRTA), EC 2.6.1.1, 2.6.1.5, 2.6.1.57, 2.6.1.9
   2-Oxoglutarate + L-Tyrosine <=> 3-(4-Hydroxyphenyl)pyruvate + L-Glutamate  (cytosol)
   Genes: k141_1156_22 or k141_1178_13 or k141_1193_21 or k141_1773_35 or k141_226_20 or k141_273_15 or k141_379_72 or k141_473_7 or k141_570_8 or k141_58_32 or k141_783_230 or k141_944_10 or k141_959_20 or (k141_1491_53 and k141_379_72)

20. Tyrosine transaminase  irreversible (TYRTAi), EC 2.6.1.1, 2.6.1.5, 2.6.1.57, 2.6.1.9
   3-(4-Hydroxyphenyl)pyruvate + L-Glutamate => 2-Oxoglutarate + L-Tyrosine  (cytosol)
   Genes: k141_1193_21 or k141_203_6 or k141_783_230 or k141_944_10

21. Chorismate mutase (CHORM), EC 5.4.99.5
   Chorismate => Prephenate  (cytosol)
   Genes: k141_1017_127 or k141_3_48 or k141_674_71 or k141_674_72

22. Prephenate dehydrogenase (PPND), EC 1.3.1.12
   NAD+ + Prephenate => 3-(4-Hydroxyphenyl)pyruvate + CO2 + NADH  (cytosol)
   Genes: k141_1017_76 or k141_674_71

23. Prephenate dehydratase (PPNDH), EC 4.2.1.51, 4.2.1.91
   H+ + Prephenate => CO2 + H2O + Phenylpyruvate  (cytosol)
   Genes: k141_3_48 or k141_674_72

24. Quinate dehydrogenase (QUINDH), EC 1.1.1.24, 1.1.1.282
   NAD+ + Quinate => 3-Dehydroquinate + H+ + NADH  (cytosol)
   Genes: k141_165_5

25. Quinate dehydrogenase (NADP) (QUINDHyi)
   NADP+ + Quinate => 3-Dehydroquinate + H+ + NADPH  (cytosol)
   Genes: k141_165_5

26. Phospho-L-tyrosine phosphatase (periplasmic) (TYRPpp)
   H2O + Phosphotyrosine => Phosphate + L-Tyrosine  (periplasm)
   Genes: k141_944_12